One subsystem of AGORA2 Escherichia coli O157 H7 str TW14588, a genome-scale metabolic model of Escherichia coli O157 H7 str TW14588, version 2.01: 4 reactions and 3 genes.

1. Dimethylallyltranstransferase, EC 2.5.1.1
   Dimethylallyl diphosphate + Isopentenyl diphosphate -> Geranyl diphosphate + Diphosphate  (cytosol)
   Genes: ESCCO14588_RS22950 and unknown gene and ESCCO14588_RS14145 and unknown gene
   Rhea 22411; KEGG R01658; MetaNetX MNXR97512

2. Geranyltranstransferase, EC 2.5.1.10
   Geranyl diphosphate + Isopentenyl diphosphate -> Farnesyl diphosphate + Diphosphate  (cytosol)
   Genes: ESCCO14588_RS22950 and ESCCO14588_RS14145 and unknown genes
   Rhea 19364; KEGG R02003; MetaNetX MNXR99634

3. Farnesyltranstransferase, EC 2.5.1.29
   Farnesyl diphosphate + Isopentenyl diphosphate -> 2-trans,6-trans,10-trans-geranylgeranyl diphosphate(3-) + Diphosphate  (cytosol)
   Genes: ESCCO14588_RS14145
   MetaNetX MNXR55435

4. Farnesyltranstransferase (Trans, Trans, Cis-Geranylgeranyl Diphosphate-Generating), EC 2.5.1.-
   Farnesyl diphosphate + Isopentenyl diphosphate -> Diphosphate + trans,trans,cis-Geranylgeranyl diphosphate  (cytosol)
   Genes: ESCCO14588_RS21290
   MetaNetX MNXR99666

Subsystem: Cholesterol metabolism